# Naphthalene degradation - Aeromonas hydrophila AH10
KEGG pathway ahi00626
Organism: Aeromonas hydrophila AH10 (Prokaryotes > Bacteria > other Gammaproteobacteria > Aeromonas)
Derived from the reference map by orthology, which does not show that the pathway is active here.
Class: Metabolism > Xenobiotics biodegradation and metabolism

## Reactions
  1-Hydroxymethylnaphthalene => 1-Naphthaldehyde. 1-Hydroxymethylnaphthalene + NAD+ <=> 1-Naphthaldehyde + NADH + H+ (R06917, EC 1.1.1.1). Catalysed by S-(hydroxymethyl)glutathione dehydrogenase / alcohol dehydrogenase: VU14_21410; acetaldehyde dehydrogenase / alcohol dehydrogenase: VU14_08670; alcohol dehydrogenase: VU14_15280.
  (2-Naphthyl)methanol => 2-Naphthaldehyde. (2-Naphthyl)methanol + NAD+ <=> 2-Naphthaldehyde + NADH + H+ (R06927, EC 1.1.1.1). Catalysed by S-(hydroxymethyl)glutathione dehydrogenase / alcohol dehydrogenase: VU14_21410; acetaldehyde dehydrogenase / alcohol dehydrogenase: VU14_08670; alcohol dehydrogenase: VU14_15280.
